One subsystem of Model Exported from COBRA Toolbox (emilpaulitz/PCM), a genome-scale metabolic model of an organism or community that the file does not name: 16 reactions and 2 genes.

- UDP-alpha-D-galactose [chloroplast] + [GL0201] DG(16:0/16:0) [chloroplastMembrane] => Uridine diphosphate [chloroplast] + H+, proton [chloroplast] + [GL0501] MGDG(16:0/16:0) [chloroplastMembrane]. monogalactosyldiacylglycerol synthase (EC 2.4.1.46), no gene assigned. PMID 11553816.
- O2, oxygen [chloroplast] + 2 H+, proton [chloroplast] + 2 Reduced ferredoxin [chloroplast] + [GL0501] MGDG(16:0/16:0) [chloroplastMembrane] => 2 H2O, water [chloroplast] + 2 Oxidized ferredoxin [chloroplast] + [GL0501] MGDG(16:0/16:1(7Z)) [chloroplastMembrane]. palmitoyl-(glycerolipid) 7-desaturase (EC 1.14.19.42), encoded by LOC11428408. PMID 15579662.
- O2, oxygen [chloroplast] + 2 H+, proton [chloroplast] + 2 Reduced ferredoxin [chloroplast] + [GL0501] MGDG(16:0/16:1(7Z)) [chloroplastMembrane] => 2 H2O, water [chloroplast] + 2 Oxidized ferredoxin [chloroplast] + [GL0501] MGDG(16:1(7Z)/16:1(7Z)) [chloroplastMembrane]. palmitoyl-(glycerolipid) 7-desaturase (EC 1.14.19.42), encoded by LOC11428408. PMID 15579662.
- O2, oxygen [chloroplast] + 2 H+, proton [chloroplast] + 2 Reduced ferredoxin [chloroplast] + [GL0501] MGDG(16:1(7Z)/16:1(7Z)) [chloroplastMembrane] => 2 H2O, water [chloroplast] + 2 Oxidized ferredoxin [chloroplast] + [GL0501] MGDG(16:1(7Z)/16:2(7Z,10Z)) [chloroplastMembrane]. omega-6 fatty acid desaturase, chloroplastic (EC 1.14.19.23), encoded by LOC25488375.
- O2, oxygen [chloroplast] + 2 H+, proton [chloroplast] + 2 Reduced ferredoxin [chloroplast] + [GL0501] MGDG(16:1(7Z)/16:2(7Z,10Z)) [chloroplastMembrane] => 2 H2O, water [chloroplast] + 2 Oxidized ferredoxin [chloroplast] + [GL0501] MGDG(16:2(7Z,10Z)/16:2(7Z,10Z)) [chloroplastMembrane]. omega-6 fatty acid desaturase, chloroplastic (EC 1.14.19.23), encoded by LOC25488375.
- O2, oxygen [chloroplast] + 2 H+, proton [chloroplast] + 2 Reduced ferredoxin [chloroplast] + [GL0501] MGDG(16:0/16:1(7Z)) [chloroplastMembrane] => 2 H2O, water [chloroplast] + 2 Oxidized ferredoxin [chloroplast] + [GL0501] MGDG(16:0/16:2(7Z,10Z)) [chloroplastMembrane]. omega-6 fatty acid desaturase, chloroplastic (EC 1.14.19.23), encoded by LOC25488375.
- O2, oxygen [chloroplast] + 2 H+, proton [chloroplast] + 2 Reduced ferredoxin [chloroplast] + [GL0501] MGDG(16:0/16:2(7Z,10Z)) [chloroplastMembrane] => 2 H2O, water [chloroplast] + 2 Oxidized ferredoxin [chloroplast] + [GL0501] MGDG(16:0/16:3(7Z,10Z,13Z)) [chloroplastMembrane]. sn-2 acyl-lipid omega-3 desaturase, chloroplastic (EC 1.14.19.35), no gene assigned. PMID 15545277.
- O2, oxygen [chloroplast] + 2 H+, proton [chloroplast] + 2 Reduced ferredoxin [chloroplast] + [GL0501] MGDG(18:1(9Z)/16:0), prokaryotic [chloroplastMembrane] => 2 H2O, water [chloroplast] + 2 Oxidized ferredoxin [chloroplast] + [GL0501] MGDG(18:1(9Z)/16:1(7Z)), prokaryotic [chloroplastMembrane]. palmitoyl-(glycerolipid) 7-desaturase (EC 1.14.19.42), encoded by LOC11428408. PMID 15579662.
- O2, oxygen [chloroplast] + 2 H+, proton [chloroplast] + 2 Reduced ferredoxin [chloroplast] + [GL0501] MGDG(18:1(9Z)/16:1(7Z)), prokaryotic [chloroplastMembrane] => 2 H2O, water [chloroplast] + 2 Oxidized ferredoxin [chloroplast] + [GL0501] MGDG(18:2(9Z,12Z)/16:1(7Z)), prokaryotic [chloroplastMembrane]. omega-6 fatty acid desaturase, chloroplastic (EC 1.14.19.23), encoded by LOC25488375.
- O2, oxygen [chloroplast] + 2 H+, proton [chloroplast] + 2 Reduced ferredoxin [chloroplast] + [GL0501] MGDG(18:2(9Z,12Z)/16:1(7Z)), prokaryotic [chloroplastMembrane] => 2 H2O, water [chloroplast] + 2 Oxidized ferredoxin [chloroplast] + [GL0501] MGDG(18:2(9Z,12Z)/16:2(7Z,10Z)), prokaryotic [chloroplastMembrane]. omega-6 fatty acid desaturase, chloroplastic (EC 1.14.19.23), encoded by LOC25488375.
- O2, oxygen [chloroplast] + 2 H+, proton [chloroplast] + 2 Reduced ferredoxin [chloroplast] + [GL0501] MGDG(18:1(9Z)/16:1(7Z)), prokaryotic [chloroplastMembrane] => 2 H2O, water [chloroplast] + 2 Oxidized ferredoxin [chloroplast] + [GL0501] MGDG(18:1(9Z)/16:2(7Z,10Z)), prokaryotic [chloroplastMembrane]. omega-6 fatty acid desaturase, chloroplastic (EC 1.14.19.23), encoded by LOC25488375.
- O2, oxygen [chloroplast] + 2 H+, proton [chloroplast] + 2 Reduced ferredoxin [chloroplast] + [GL0501] MGDG(18:1(9Z)/16:2(7Z,10Z)), prokaryotic [chloroplastMembrane] => 2 H2O, water [chloroplast] + 2 Oxidized ferredoxin [chloroplast] + [GL0501] MGDG(18:2(9Z,12Z)/16:2(7Z,10Z)), prokaryotic [chloroplastMembrane]. omega-6 fatty acid desaturase, chloroplastic (EC 1.14.19.23), encoded by LOC25488375.
- O2, oxygen [chloroplast] + 2 H+, proton [chloroplast] + 2 Reduced ferredoxin [chloroplast] + [GL0501] DGDG(18:1(9Z)/16:0), prokaryotic [chloroplastMembrane] => 2 H2O, water [chloroplast] + 2 Oxidized ferredoxin [chloroplast] + [GL0501] DGDG(18:2(9Z,12Z)/16:0), prokaryotic [chloroplastMembrane]. omega-6 fatty acid desaturase, chloroplastic (EC 1.14.19.23), encoded by LOC25488375.
- O2, oxygen [chloroplast] + 2 H+, proton [chloroplast] + 2 Reduced ferredoxin [chloroplast] + [GL0501] DGDG(18:1(9Z)/16:2(7Z,10Z)), prokaryotic [chloroplastMembrane] => 2 H2O, water [chloroplast] + 2 Oxidized ferredoxin [chloroplast] + [GL0501] DGDG(18:2(9Z,12Z)/16:2(7Z,10Z)), prokaryotic [chloroplastMembrane]. omega-6 fatty acid desaturase, chloroplastic (EC 1.14.19.23), encoded by LOC25488375.
- O2, oxygen [chloroplast] + 2 H+, proton [chloroplast] + 2 Reduced ferredoxin [chloroplast] + [GL0501] DGDG(16:1(7Z)/16:1(7Z)) [chloroplastMembrane] => 2 H2O, water [chloroplast] + 2 Oxidized ferredoxin [chloroplast] + [GL0501] DGDG(16:1(7Z)_16:2(7Z,10Z)) [chloroplastMembrane]. omega-6 fatty acid desaturase, chloroplastic (EC 1.14.19.23), encoded by LOC25488375.
- O2, oxygen [chloroplast] + 2 H+, proton [chloroplast] + 2 Reduced ferredoxin [chloroplast] + [GL0501] DGDG(16:1(7Z)_16:2(7Z,10Z)) [chloroplastMembrane] => 2 H2O, water [chloroplast] + 2 Oxidized ferredoxin [chloroplast] + [GL0501] DGDG(16:2(7Z,10Z)/16:2(7Z,10Z)) [chloroplastMembrane]. omega-6 fatty acid desaturase, chloroplastic (EC 1.14.19.23), encoded by LOC25488375.

Subsystem: galactolipid synthesis, prokaryotic pathway